# Metabolic pathways - Gadus morhua (Atlantic cod) (part 3 of 11)
KEGG pathway gmh01100
Organism: Gadus morhua (Atlantic cod) (Eukaryotes > Animals > Fishes > other Teleostei)
Derived from the reference map by orthology, which does not show that the pathway is active here.

Ubiquinone biosynthesis, eukaryotes, 4-hydroxybenzoate + polyprenyl-PP => ubiquinone (module M00128, complete in this genome):
8. 2-Polyprenyl-3-methyl-6-methoxy-1,4-benzoquinone <=> 2-Polyprenyl-3-methyl-5-hydroxy-6-methoxy-1,4-benzoquinone. 2-Polyprenyl-3-methyl-6-methoxy-1,4-benzoquinone + NADH + Oxygen <=> 2-Polyprenyl-3-methyl-5-hydroxy-6-methoxy-1,4-benzoquinone + NAD+ + H2O (R13408, EC 1.14.13.253). Catalysed by 3-demethoxyubiquinone 3-hydroxylase (NADH): coq7 (115540897).
9. 2-Polyprenyl-3-methyl-5-hydroxy-6-methoxy-1,4-benzoquinone <=> Ubiquinone. 2-Polyprenyl-3-methyl-5-hydroxy-6-methoxy-1,4-benzoquinone + S-Adenosyl-L-methionine <=> Ubiquinone + S-Adenosyl-L-homocysteine (R08781, EC 2.1.1.64). Catalysed by polyprenyldihydroxybenzoate methyltransferase / 3-demethylubiquinol 3-O-methyltransferase: coq3.

C5 isoprenoid biosynthesis, mevalonate pathway (module M00095, complete in this genome):
1. Acetyl-CoA <=> Acetoacetyl-CoA. Reaction R00238 (acat2, acat1, acaa2, hadhb, acaa1), as in step 28 of module M00087.
2. Acetoacetyl-CoA + Acetyl-CoA <=> (S)-3-Hydroxy-3-methylglutaryl-CoA. (S)-3-Hydroxy-3-methylglutaryl-CoA + CoA <=> Acetyl-CoA + H2O + Acetoacetyl-CoA (R01978, EC 2.3.3.10). Catalysed by hydroxymethylglutaryl-CoA synthase: hmgcs1 (115542156).
3. (S)-3-Hydroxy-3-methylglutaryl-CoA <=> (R)-Mevalonate. (R)-Mevalonate + CoA + 2 NADP+ <=> (S)-3-Hydroxy-3-methylglutaryl-CoA + 2 NADPH + 2 H+ (R02082, EC 1.1.1.34). Catalysed by hydroxymethylglutaryl-CoA reductase (NADPH): 115541549, hmgcra (115545859).
4. (R)-Mevalonate <=> (R)-5-Phosphomevalonate. ATP + (R)-Mevalonate <=> ADP + (R)-5-Phosphomevalonate (R02245, EC 2.7.1.36). Catalysed by mevalonate kinase: mvk (115554319).
5. (R)-5-Phosphomevalonate <=> (R)-5-Diphosphomevalonate. ATP + (R)-5-Phosphomevalonate <=> ADP + (R)-5-Diphosphomevalonate (R03245, EC 2.7.4.2). Catalysed by phosphomevalonate kinase: pmvk (115554337).
6. (R)-5-Diphosphomevalonate <=> Isopentenyl diphosphate. ATP + (R)-5-Diphosphomevalonate <=> ADP + Orthophosphate + Isopentenyl diphosphate + CO2 (R01121, EC 4.1.1.33). Catalysed by diphosphomevalonate decarboxylase: mvda (115558270).
7. Isopentenyl diphosphate <=> Dimethylallyl diphosphate (R01123, EC 5.3.3.2). Catalysed by isopentenyl-diphosphate Delta-isomerase: idi1 (115537057).

Steroid hormone biosynthesis, cholesterol => pregnenolone => progesterone (module M00107, complete in this genome):
1. Cholesterol <=> 20alpha-Hydroxycholesterol. Cholesterol + Oxygen + 2 H+ + 2 Reduced adrenal ferredoxin <=> 20alpha-Hydroxycholesterol + H2O + 2 Oxidized adrenal ferredoxin (R01454, EC 1.14.15.6). Catalysed by cholesterol monooxygenase (side-chain-cleaving): 115551270.
2. 20alpha-Hydroxycholesterol <=> 20alpha,22beta-Dihydroxycholesterol. 20alpha-Hydroxycholesterol + Oxygen + 2 Reduced adrenal ferredoxin + 2 H+ <=> 20alpha,22beta-Dihydroxycholesterol + H2O + 2 Oxidized adrenal ferredoxin (R04854, EC 1.14.15.6). Catalysed by cholesterol monooxygenase (side-chain-cleaving): 115551270.
3. From the substrate of step 1: Cholesterol <=> 22(R)-Hydroxycholesterol. Cholesterol + Oxygen + 2 Reduced adrenal ferredoxin + 2 H+ <=> 22(R)-Hydroxycholesterol + H2O + 2 Oxidized adrenal ferredoxin (R02723, EC 1.14.15.6). Catalysed by cholesterol monooxygenase (side-chain-cleaving): 115551270.
4. 22(R)-Hydroxycholesterol <=> 20alpha,22beta-Dihydroxycholesterol. 22(R)-Hydroxycholesterol + Oxygen + 2 Reduced adrenal ferredoxin + 2 H+ <=> 20alpha,22beta-Dihydroxycholesterol + H2O + 2 Oxidized adrenal ferredoxin (R04855, EC 1.14.15.6). Catalysed by cholesterol monooxygenase (side-chain-cleaving): 115551270.
5. 20alpha,22beta-Dihydroxycholesterol <=> Pregnenolone. 20alpha,22beta-Dihydroxycholesterol + Oxygen + 2 Reduced adrenal ferredoxin + 2 H+ <=> 4-Methylpentanal + Pregnenolone + 2 H2O + 2 Oxidized adrenal ferredoxin (R03933, EC 1.14.15.6). Catalysed by cholesterol monooxygenase (side-chain-cleaving): 115551270.
6. Pregnenolone <=> Progesterone. Pregnenolone + NAD+ <=> Progesterone + NADH + H+ (R02216, EC 1.1.1.145, 5.3.3.1). Catalysed by 3beta-hydroxy-Delta5-steroid dehydrogenase / steroid Delta-isomerase: hsd3b1 (115533088).

Pyrimidine degradation, uracil => beta-alanine, thymine => 3-aminoisobutanoate (module M00046, complete in this genome):
1. Uracil <=> 5,6-Dihydrouracil. 5,6-Dihydrouracil + NADP+ <=> Uracil + NADPH + H+ (R00978, EC 1.3.1.2). Catalysed by dihydropyrimidine dehydrogenase (NADP+): dpydb (115548904).
2. 5,6-Dihydrouracil <=> 3-Ureidopropionate. 5,6-Dihydrouracil + H2O <=> 3-Ureidopropionate (R02269, EC 3.5.2.2). Catalysed by dihydropyrimidinase: dpys (115553661).
3. 3-Ureidopropionate <=> beta-Alanine. 3-Ureidopropionate + H2O <=> beta-Alanine + CO2 + Ammonia (R00905, EC 3.5.1.6). Catalysed by beta-ureidopropionase: upb1 (115546029).
4. New starting compound: Thymine <=> (R)-5,6-Dihydrothymine. (R)-5,6-Dihydrothymine + NADP+ <=> Thymine + NADPH + H+ (R01415, EC 1.3.1.2). Catalysed by dihydropyrimidine dehydrogenase (NADP+): dpydb.
5. (R)-5,6-Dihydrothymine <=> (R)-3-Ureidoisobutyrate. (R)-5,6-Dihydrothymine + H2O <=> (R)-3-Ureidoisobutyrate (R03055, EC 3.5.2.2). Catalysed by dihydropyrimidinase: dpys.
6. (R)-3-Ureidoisobutyrate <=> (R)-3-Amino-2-methylpropanoate. (R)-3-Ureidoisobutyrate + H2O <=> (R)-3-Amino-2-methylpropanoate + CO2 + Ammonia (R04666, EC 3.5.1.6). Catalysed by beta-ureidopropionase: upb1.

Citrate cycle, second carbon oxidation, 2-oxoglutarate => oxaloacetate (module M00011, complete in this genome):
1. 2-Oxoglutarate + Enzyme N6-(lipoyl)lysine => [Dihydrolipoyllysine-residue succinyltransferase] S-succinyldihydrolipoyllysine. Reaction R00621 then R03316 or R01700. No gene is listed for this step.
2. [Dihydrolipoyllysine-residue succinyltransferase] S-succinyldihydrolipoyllysine => Succinyl-CoA + Enzyme N6-(dihydrolipoyl)lysine. Reaction R02570. No gene is listed for this step.
3. Enzyme N6-(dihydrolipoyl)lysine <=> Enzyme N6-(lipoyl)lysine. Reaction R07618 (dld), as in step 7 of module M00032.
4. Succinyl-CoA <=> Succinate. GTP + Succinate + CoA <=> GDP + Orthophosphate + Succinyl-CoA (R00432, EC 6.2.1.4). Catalysed by succinyl-CoA synthetase alpha subunit: suclg1 (115539954); succinyl-CoA synthetase beta subunit: sucla2 (115532787), suclg2 (115557005). Alternatively: ITP + Succinate + CoA <=> IDP + Orthophosphate + Succinyl-CoA (R00727, EC 6.2.1.4). Catalysed by succinyl-CoA synthetase alpha subunit: suclg1; succinyl-CoA synthetase beta subunit: sucla2, suclg2.
5. Succinate <=> Fumarate. Quinone + Succinate <=> Hydroquinone + Fumarate (R02164, EC 1.3.5.1). Catalysed by succinate dehydrogenase (ubiquinone) flavoprotein subunit: sdha (115554666); succinate dehydrogenase (ubiquinone) iron-sulfur subunit: sdhb (115557454); succinate dehydrogenase (ubiquinone) cytochrome b560 subunit: sdhc (115548247); succinate dehydrogenase (ubiquinone) membrane anchor subunit: sdhdb (115561420).
6. Fumarate <=> (S)-Malate. (S)-Malate <=> Fumarate + H2O (R01082, EC 4.2.1.2). Catalysed by fumarate hydratase, class II: fh (115531325).
7. (S)-Malate <=> Oxaloacetate. (S)-Malate + NAD+ <=> Oxaloacetate + NADH + H+ (R00342, EC 1.1.1.37). Catalysed by malate dehydrogenase: 115540949, mdh1ab (115560000).

Tetrahydrobiopterin biosynthesis, GTP => BH4 (module M00842, complete in this genome):
1. GTP <=> Formamidopyrimidine nucleoside triphosphate. GTP + H2O <=> Formamidopyrimidine nucleoside triphosphate (R00428, EC 3.5.4.16). Catalysed by GTP cyclohydrolase IA: gch2 (115531282), gch1 (115559318).
2. Formamidopyrimidine nucleoside triphosphate <=> 2,5-Diaminopyrimidine nucleoside triphosphate. Formamidopyrimidine nucleoside triphosphate + H2O <=> 2,5-Diaminopyrimidine nucleoside triphosphate + Formate (R05046, EC 3.5.4.16). Catalysed by GTP cyclohydrolase IA: gch2, gch1.
3. 2,5-Diaminopyrimidine nucleoside triphosphate <=> 2,5-Diamino-6-(5'-triphosphoryl-3',4'-trihydroxy-2'-oxopentyl)-amino-4-oxopyrimidine (R05048, EC 3.5.4.16). Catalysed by GTP cyclohydrolase IA: gch2, gch1.
4. 2,5-Diamino-6-(5'-triphosphoryl-3',4'-trihydroxy-2'-oxopentyl)-amino-4-oxopyrimidine <=> 7,8-Dihydroneopterin 3'-triphosphate. 7,8-Dihydroneopterin 3'-triphosphate + H2O <=> 2,5-Diamino-6-(5'-triphosphoryl-3',4'-trihydroxy-2'-oxopentyl)-amino-4-oxopyrimidine (R04639, EC 3.5.4.16). Catalysed by GTP cyclohydrolase IA: gch2, gch1.
5. 7,8-Dihydroneopterin 3'-triphosphate <=> 6-Pyruvoyltetrahydropterin. 7,8-Dihydroneopterin 3'-triphosphate <=> 6-Pyruvoyltetrahydropterin + Triphosphate (R04286, EC 4.2.3.12). Catalysed by 6-pyruvoyltetrahydropterin/6-carboxytetrahydropterin synthase: pts (115531564).
6. 6-Pyruvoyltetrahydropterin <=> Tetrahydrobiopterin. Tetrahydrobiopterin + 2 NADP+ <=> 6-Pyruvoyltetrahydropterin + 2 NADPH + 2 H+ (R08208, EC 1.1.1.153). Catalysed by sepiapterin reductase: spra (115542218).

Urea cycle (module M00029, complete in this genome):
1. Ammonia <=> Carbamoyl phosphate. 2 ATP + Ammonia + CO2 + H2O <=> 2 ADP + Orthophosphate + Carbamoyl phosphate (R00149, EC 6.3.4.16). Catalysed by carbamoyl-phosphate synthase (ammonia): cps1 (115533599).
2. Carbamoyl phosphate + L-Ornithine <=> L-Citrulline. Carbamoyl phosphate + L-Ornithine <=> Orthophosphate + L-Citrulline (R01398, EC 2.1.3.3). Catalysed by ornithine carbamoyltransferase: otc (115533606).
3. L-Citrulline + L-Aspartate <=> N-(L-Arginino)succinate. ATP + L-Citrulline + L-Aspartate <=> AMP + Diphosphate + N-(L-Arginino)succinate (R01954, EC 6.3.4.5). Catalysed by argininosuccinate synthase: ass1 (115542571).
4. N-(L-Arginino)succinate <=> L-Arginine + Fumarate. N-(L-Arginino)succinate <=> Fumarate + L-Arginine (R01086, EC 4.3.2.1). Catalysed by argininosuccinate lyase: asl (115546869).
5. L-Arginine <=> L-Ornithine + Urea. L-Arginine + H2O <=> L-Ornithine + Urea (R00551, EC 3.5.3.1). Catalysed by arginase: arg1 (115530761), arg2 (115544078).

Pyrimidine ribonucleotide biosynthesis, UMP => UDP/UTP,CDP/CTP (module M00052, complete in this genome):
1. UMP <=> UDP. ATP + UMP <=> ADP + UDP (R00158, EC 2.7.4.14). Catalysed by UMP-CMP kinase: cmpk1 (115549636).
2. UDP <=> UTP. ATP + UDP <=> ADP + UTP (R00156, EC 2.7.4.6). Catalysed by nucleoside-diphosphate kinase: nme2a (115531448), nme3 (115531883), nme6 (115534732), 115534945, nme7 (115555368), nme4 (115560246); adenylate/nucleoside-diphosphate kinase: ak9 (115534771).
3. UTP <=> CTP. ATP + UTP + Ammonia <=> ADP + Orthophosphate + CTP (R00571, EC 6.3.4.2). Catalysed by CTP synthase: ctps1a (115535885), ctps1b (115553328). Alternatively: ATP + UTP + L-Glutamine + H2O <=> ADP + Orthophosphate + CTP + L-Glutamate (R00573, EC 6.3.4.2). Catalysed by CTP synthase: ctps1a, ctps1b.
4. CTP <=> CDP. ATP + CDP <=> ADP + CTP (R00570, EC 2.7.4.6). Catalysed by nucleoside-diphosphate kinase: nme2a, nme3, nme6, 115534945, nme7, nme4; adenylate/nucleoside-diphosphate kinase: ak9.

C1-unit interconversion, eukaryotes (module M00141, complete in this genome):
1. Tetrahydrofolate <=> 5,10-Methylenetetrahydrofolate. 5,10-Methylenetetrahydrofolate + Glycine + H2O <=> Tetrahydrofolate + L-Serine (R00945, EC 2.1.2.1). Catalysed by glycine hydroxymethyltransferase: 115547304, shmt2 (115557090).
2. 5,10-Methylenetetrahydrofolate <=> 5,10-Methenyltetrahydrofolate. 5,10-Methylenetetrahydrofolate + NADP+ <=> 5,10-Methenyltetrahydrofolate + NADPH (R01220, EC 1.5.1.5). Catalysed by methylenetetrahydrofolate dehydrogenase (NADP+) / methenyltetrahydrofolate cyclohydrolase / formyltetrahydrofolate synthetase: mthfd1b (115544550). Alternatively: 5,10-Methylenetetrahydrofolate + NAD+ <=> 5,10-Methenyltetrahydrofolate + NADH (R01218, EC 1.5.1.15). Catalysed by methylenetetrahydrofolate dehydrogenase(NAD+) / 5,10-methenyltetrahydrofolate cyclohydrolase: mthfd2 (115545136), mthfd2l (115554396).
3. 5,10-Methenyltetrahydrofolate <=> 10-Formyltetrahydrofolate. 5,10-Methenyltetrahydrofolate + H2O <=> 10-Formyltetrahydrofolate + H+ (R01655, EC 3.5.4.9). Catalysed by methylenetetrahydrofolate dehydrogenase (NADP+) / methenyltetrahydrofolate cyclohydrolase / formyltetrahydrofolate synthetase: mthfd1b; methylenetetrahydrofolate dehydrogenase(NAD+) / 5,10-methenyltetrahydrofolate cyclohydrolase: mthfd2, mthfd2l.
4. 10-Formyltetrahydrofolate <=> Tetrahydrofolate. Tetrahydrofolate + Formate + ATP <=> ADP + Orthophosphate + 10-Formyltetrahydrofolate (R00943, EC 6.3.4.3). Catalysed by methylenetetrahydrofolate dehydrogenase (NADP+) / methenyltetrahydrofolate cyclohydrolase / formyltetrahydrofolate synthetase: mthfd1b; monofunctional C1-tetrahydrofolate synthase, mitochondrial: mthfd1l (115534414).

Coenzyme A biosynthesis, pantothenate => CoA (module M00120, complete in this genome):
1. Pantothenate <=> D-4'-Phosphopantothenate. ATP + Pantothenate <=> ADP + D-4'-Phosphopantothenate (R03018, EC 2.7.1.33). Catalysed by type II pantothenate kinase: pank1 (115530638), pank2 (115544525).
2. D-4'-Phosphopantothenate <=> (R)-4'-Phosphopantothenoyl-L-cysteine. ATP + D-4'-Phosphopantothenate + L-Cysteine <=> AMP + Diphosphate + (R)-4'-Phosphopantothenoyl-L-cysteine (R04230, EC 6.3.2.51). Catalysed by phosphopantothenate---cysteine ligase (ATP): ppcs (115557072).
3. (R)-4'-Phosphopantothenoyl-L-cysteine <=> Pantetheine 4'-phosphate. (R)-4'-Phosphopantothenoyl-L-cysteine <=> Pantetheine 4'-phosphate + CO2 (R03269, EC 4.1.1.36). Catalysed by phosphopantothenoylcysteine decarboxylase: ppcdc (115550810).
4. Pantetheine 4'-phosphate <=> Dephospho-CoA. ATP + Pantetheine 4'-phosphate <=> Diphosphate + Dephospho-CoA (R03035, EC 2.7.7.3). Catalysed by phosphopantetheine adenylyltransferase / dephospho-CoA kinase: coasy (115531018).
5. Dephospho-CoA <=> CoA. ATP + Dephospho-CoA <=> ADP + CoA (R00130, EC 2.7.1.24). Catalysed by dephospho-CoA kinase: dcakd (115531047); phosphopantetheine adenylyltransferase / dephospho-CoA kinase: coasy.

Sphingosine biosynthesis (module M00099, complete in this genome):
1. Palmitoyl-CoA <=> 3-Dehydrosphinganine. Palmitoyl-CoA + L-Serine <=> 3-Dehydrosphinganine + CoA + CO2 (R01281, EC 2.3.1.50). Catalysed by serine palmitoyltransferase: sptlc2b (115534098), 115538886, sptlc1 (115542154).
2. 3-Dehydrosphinganine <=> Sphinganine. Sphinganine + NADP+ <=> 3-Dehydrosphinganine + NADPH + H+ (R02978, EC 1.1.1.102). Catalysed by 3-dehydrosphinganine reductase: kdsr (115548188).
3. Sphinganine <=> Dihydroceramide. Acyl-CoA + Sphinganine <=> CoA + Dihydroceramide (R06517, EC 2.3.1.291, 2.3.1.297, 2.3.1.298, 2.3.1.299). Catalysed by sphingoid base N-stearoyltransferase: cers1 (115556054); sphingoid base N-palmitoyltransferase: cers6 (115533462), 115552527, cers5 (115557500); very-long-chain ceramide synthase / ultra-long-chain ceramide synthase: cers3b (115551394), cers3a (115558443).
4. Dihydroceramide <=> N-Acylsphingosine. Dihydroceramide + 2 Ferrocytochrome b5 + Oxygen + 2 H+ <=> N-Acylsphingosine + 2 Ferricytochrome b5 + 2 H2O (R06519, EC 1.14.19.17). Catalysed by sphingolipid 4-desaturase/C4-monooxygenase: degs2 (115543997), degs1 (115560503).
5. N-Acylsphingosine <=> Sphingosine. N-Acylsphingosine + H2O <=> Fatty acid + Sphingosine (R01494, EC 3.5.1.23). Catalysed by alkaline ceramidase: acer2 (115541125), acer1 (115556223); acid ceramidase: asah1b (115539725); neutral ceramidase: asah2 (115530757).

N-glycan precursor trimming (module M00073, complete in this genome):
1. (Glc)3 (GlcNAc)2 (Man)9 (Asn)1 <=> (Glc)2 (GlcNAc)2 (Man)9 (Asn)1. H2O + G00009 <=> beta-D-Glucose + G00171 (R05979, EC 3.2.1.106). Catalysed by mannosyl-oligosaccharide glucosidase: mogs (115540639).
2. (Glc)2 (GlcNAc)2 (Man)9 (Asn)1 <=> (Glc)1 (GlcNAc)2 (Man)9 (Asn)1. H2O + G00171 <=> D-Glucose + G00010 (R05980, EC 3.2.1.207). Catalysed by mannosyl-oligosaccharide alpha-1,3-glucosidase: ganabb (115552610).
3. (Glc)1 (GlcNAc)2 (Man)9 (Asn)1 <=> (GlcNAc)2 (Man)9 (Asn)1. H2O + G00010 <=> D-Glucose + G00011 (R05981, EC 3.2.1.207). Catalysed by mannosyl-oligosaccharide alpha-1,3-glucosidase: ganabb.
4. (GlcNAc)2 (Man)9 (Asn)1 <=> (GlcNAc)2 (Man)8 (Asn)1. H2O + G00011 <=> D-Mannose + G10694 (R06722, EC 3.2.1.209). Catalysed by endoplasmic reticulum Man9GlcNAc2 1,2-alpha-mannosidase: man1b1a (115532187), man1b1b (115545195).
5. (GlcNAc)2 (Man)8 (Asn)1 <=> (GlcNAc)2 (Man)5 (Asn)1. G10694 + 3 H2O <=> G00012 + 3 D-Mannose (R12479, EC 3.2.1.113). Catalysed by mannosyl-oligosaccharide alpha-1,2-mannosidase: man1a2 (115533093), man1a1 (115533895).

Keratan sulfate degradation (module M00079, complete in this genome):
1. Keratan sulfate <=> (Gal)2 (GlcNAc)2 (S)3. Reaction R07805. No gene is listed for this step.
2. (Gal)2 (GlcNAc)2 (S)3 <=> (Gal)2 (GlcNAc)2 (S)2. G01945 + H2O <=> G01977 + Sulfate (R07806, EC 3.1.6.4). Catalysed by N-acetylgalactosamine-6-sulfatase: galns (115558605).
3. (Gal)2 (GlcNAc)2 (S)2 <=> (Gal)1 (GlcNAc)2 (S)2. G01977 + H2O <=> G13073 + D-Galactose (R07807, EC 3.2.1.23). Catalysed by beta-galactosidase: glb1 (115540917).
4. (Gal)1 (GlcNAc)2 (S)2 <=> (Gal)1 (GlcNAc)2 (S)1. G13073 + H2O <=> G13074 + Sulfate (R07808, EC 3.1.6.14). Catalysed by N-acetylglucosamine-6-sulfatase: gnsb, gnsa.
5. (Gal)1 (GlcNAc)2 (S)1 <=> (Gal)1 (GlcNAc)1 (S)1. G13074 + H2O <=> G01391 + N-Acetyl-D-glucosamine (R07809, EC 3.2.1.52). Catalysed by hexosaminidase: hexb (115541523), 115541524, 115541527, hexa (115550804).
* Alternative to steps 4-5: (Gal)1 (GlcNAc)2 (S)2 <=> (Gal)1 (GlcNAc)1 (S)1. G13073 + H2O <=> G01391 + N-Acetyl-D-glucosamine 6-sulfate (R07810, EC 3.2.1.52). Catalysed by hexosaminidase: hexb, 115541524, 115541527, hexa.

Molybdenum cofactor biosynthesis, GTP => molybdenum cofactor (module M00880, complete in this genome):
1. GTP <=> (8S)-3',8-Cyclo-7,8-dihydroguanosine 5'-triphosphate. GTP + S-Adenosyl-L-methionine + Reduced acceptor <=> (8S)-3',8-Cyclo-7,8-dihydroguanosine 5'-triphosphate + 5'-Deoxyadenosine + L-Methionine + Acceptor (R09394, EC 4.1.99.22). Catalysed by GTP 3',8-cyclase / cyclic pyranopterin monophosphate synthase: mocs1 (115543916).
2. (8S)-3',8-Cyclo-7,8-dihydroguanosine 5'-triphosphate <=> Precursor Z. (8S)-3',8-Cyclo-7,8-dihydroguanosine 5'-triphosphate + H2O <=> Precursor Z + Diphosphate (R11372, EC 4.6.1.17). Catalysed by GTP 3',8-cyclase / cyclic pyranopterin monophosphate synthase: mocs1.
3. Precursor Z <=> Molybdopterin. Precursor Z + 2 Thiocarboxy-[sulfur-carrier protein] <=> Molybdopterin + 2 Sulfur-carrier protein (R09395, EC 2.8.1.12). Catalysed by molybdopterin synthase catalytic subunit: 115531884.
4. Molybdopterin <=> Adenylated molybdopterin. ATP + Molybdopterin <=> Diphosphate + Adenylated molybdopterin (R09726, EC 2.7.7.75). Catalysed by gephyrin: gphnb (115533957), gphna (115543556).
5. Adenylated molybdopterin <=> Molybdoenzyme molybdenum cofactor. Adenylated molybdopterin + Molybdate <=> Molybdoenzyme molybdenum cofactor + AMP + H2O (R09735, EC 2.10.1.1). Catalysed by gephyrin: gphnb, gphna.

Pyrimidine deoxyribonucleotide biosynthesis, UDP => dTTP (module M00938, complete in this genome):
1. UDP <=> dUDP. Reaction R02018. No gene is listed for this step.
2. dUDP <=> dUTP. ATP + dUDP <=> ADP + dUTP (R02331, EC 2.7.4.6). Catalysed by nucleoside-diphosphate kinase: nme2a, nme3, nme6, 115534945, nme7, nme4; adenylate/nucleoside-diphosphate kinase: ak9.
3. dUTP <=> dUMP. dUTP + H2O <=> dUMP + Diphosphate (R02100, EC 3.6.1.23). Catalysed by dUTP diphosphatase: dut (115559060).
4. dUMP <=> dTMP. dUMP + 5,10-Methylenetetrahydrofolate <=> Dihydrofolate + dTMP (R02101, EC 2.1.1.45). Catalysed by thymidylate synthase: tyms (115537155).
5. dTMP <=> dTDP. ATP + dTMP <=> ADP + dTDP (R02094, EC 2.7.4.9). Catalysed by dTMP kinase: dtymk (115555128).
6. dTDP <=> dTTP. ATP + dTDP <=> ADP + dTTP (R02093, EC 2.7.4.6). Catalysed by nucleoside-diphosphate kinase: nme2a, nme3, nme6, 115534945, nme7, nme4; adenylate/nucleoside-diphosphate kinase: ak9.

Guanine ribonucleotide degradation, GMP => Urate (module M00959, complete in this genome):
1. GMP <=> Guanosine. GMP + H2O <=> Guanosine + Orthophosphate (R01227, EC 3.1.3.5). Catalysed by 5'-nucleotidase: 115533947, 115550496.
2. Guanosine <=> Guanine. Guanosine + Orthophosphate <=> Guanine + alpha-D-Ribose 1-phosphate (R02147, EC 2.4.2.1). Catalysed by purine-nucleoside phosphorylase: pnp4a.
3. Guanine <=> Xanthine. Guanine + H2O <=> Xanthine + Ammonia (R01676, EC 3.5.4.3). Catalysed by guanine deaminase: gda (115545579).
4. Xanthine <=> Urate. Reaction R02103 (xdh), as in step 7 of module M00958. Alternatively: Reaction R02107 (xdh), as in step 7 of module M00958.

CMP-Neu5Ac/Neu5Gc biosynthesis, animals, UDP-GlcNAc => CMP-Neu5Ac => CMP-Neu5Gc (module M00955, complete in this genome):
1. UDP-N-acetyl-alpha-D-glucosamine <=> N-Acetyl-D-mannosamine. UDP-N-acetyl-alpha-D-glucosamine + H2O <=> N-Acetyl-D-mannosamine + UDP (R00414, EC 3.2.1.183). Catalysed by bifunctional UDP-N-acetylglucosamine 2-epimerase / N-acetylmannosamine kinase: gne (115540831).
2. N-Acetyl-D-mannosamine <=> N-Acetyl-D-mannosamine 6-phosphate. ATP + N-Acetyl-D-mannosamine <=> ADP + N-Acetyl-D-mannosamine 6-phosphate (R02705, EC 2.7.1.60). Catalysed by bifunctional UDP-N-acetylglucosamine 2-epimerase / N-acetylmannosamine kinase: gne.
3. N-Acetyl-D-mannosamine 6-phosphate <=> N-Acetylneuraminate 9-phosphate. N-Acetylneuraminate 9-phosphate + Orthophosphate <=> N-Acetyl-D-mannosamine 6-phosphate + Phosphoenolpyruvate + H2O (R04435, EC 2.5.1.56, 2.5.1.57). Catalysed by sialic acid synthase: nansa (115540714).
4. N-Acetylneuraminate 9-phosphate <=> N-Acetylneuraminate. N-Acetylneuraminate 9-phosphate + H2O <=> N-Acetylneuraminate + Orthophosphate (R01805, EC 3.1.3.29). Catalysed by N-acylneuraminate-9-phosphatase: nanp (115560154).
5. N-Acetylneuraminate <=> CMP-N-acetylneuraminate. CTP + N-Acetylneuraminate <=> Diphosphate + CMP-N-acetylneuraminate (R01117, EC 2.7.7.43). Catalysed by N-acylneuraminate/3-deoxy-D-glycero-D-galacto-nononate cytidylyltransferase: cmasa (115541460).
6. CMP-N-acetylneuraminate <=> CMP-N-glycoloylneuraminate. Reaction R01115. No gene is listed for this step.

C21-Steroid hormone biosynthesis, progesterone => cortisol/cortisone (module M00109, complete in this genome):
1. Progesterone <=> 17alpha-Hydroxyprogesterone. Reaction R02211. No gene is listed for this step.
2. 17alpha-Hydroxyprogesterone <=> 11-Deoxycortisol. 17alpha-Hydroxyprogesterone + [Reduced NADPH---hemoprotein reductase] + Oxygen <=> 11-Deoxycortisol + [Oxidized NADPH---hemoprotein reductase] + H2O (R03326, EC 1.14.14.16). Catalysed by steroid 21-monooxygenase: cyp21a2 (115545507).
3. 11-Deoxycortisol <=> Cortisol. 11-Deoxycortisol + 2 Reduced ferredoxin + Oxygen + 2 H+ <=> Cortisol + 2 Oxidized ferredoxin + H2O (R02843, EC 1.14.15.4). Catalysed by steroid 11beta-monooxygenase: 115553949.
4. Cortisol <=> Cortisone. Cortisol + NAD+ <=> Cortisone + NADH + H+ (R02834, EC 1.1.1.-). Catalysed by corticosteroid 11-beta-dehydrogenase isozyme 2: hsd11b2 (115558887). Alternatively: Cortisol + NADP+ <=> Cortisone + NADPH + H+ (R02836, EC 1.1.1.146). Catalysed by corticosteroid 11-beta-dehydrogenase isozyme 1: hsd11b1la (115556278).

Adenine ribonucleotide biosynthesis, IMP => ADP,ATP (module M00049, complete in this genome):
1. IMP <=> N6-(1,2-Dicarboxyethyl)-AMP. GTP + IMP + L-Aspartate <=> GDP + Orthophosphate + N6-(1,2-Dicarboxyethyl)-AMP (R01135, EC 6.3.4.4). Catalysed by adenylosuccinate synthase: adss1 (115543933), adss2l (115547217), adss2 (115559845).
2. N6-(1,2-Dicarboxyethyl)-AMP <=> AMP. N6-(1,2-Dicarboxyethyl)-AMP <=> Fumarate + AMP (R01083, EC 4.3.2.2). Catalysed by adenylosuccinate lyase: adsl.
3. AMP => ADP. ATP + AMP <=> 2 ADP (R00127, EC 2.7.4.3). Catalysed by adenylate kinase: ak6 (115545235); adenylate/nucleoside-diphosphate kinase: ak9. Alternatively: Nucleoside triphosphate + AMP <=> NDP + ADP (R00333, EC 2.7.4.10). Catalysed by nucleoside-triphosphate--adenylate kinase: ak3 (115542026).
4. ADP <=> ATP. ATP + NDP <=> ADP + Nucleoside triphosphate (R00331, EC 2.7.4.6). Catalysed by nucleoside-diphosphate kinase: nme2a, nme3, nme6, 115534945, nme7, nme4; adenylate/nucleoside-diphosphate kinase: ak9.

Glycosaminoglycan biosynthesis, linkage tetrasaccharide (module M00057, complete in this genome):
1. [Protein]-L-serine <=> (Xyl)1 (Ser)1. UDP-D-xylose + [Protein]-L-serine <=> UDP + G00154 (R05925, EC 2.4.2.26). Catalysed by protein xylosyltransferase: xylt1 (115536265).
2. (Xyl)1 (Ser)1 <=> (Gal)1 (Xyl)1 (Ser)1. UDP-D-galactose + G00154 <=> UDP + G00155 (R05926, EC 2.4.1.133). Catalysed by xylosylprotein 4-beta-galactosyltransferase: b4galt7 (115552531).
3. (Gal)1 (Xyl)1 (Ser)1 <=> (Gal)2 (Xyl)1 (Ser)1. UDP-D-galactose + G00155 <=> UDP + G00156 (R05927, EC 2.4.1.134). Catalysed by galactosylxylosylprotein 3-beta-galactosyltransferase: b3galt6 (115556954).
4. (Gal)2 (Xyl)1 (Ser)1 <=> (Gal)2 (GlcA)1 (Xyl)1 (Ser)1. UDP-D-glucuronate + G00156 <=> UDP + G00157 (R05928, EC 2.4.1.135). Catalysed by galactosylgalactosylxylosylprotein 3-beta-glucuronosyltransferase 3: b3gat3 (115529457).

Catecholamine biosynthesis, tyrosine => dopamine => noradrenaline => adrenaline (module M00042, complete in this genome):
1. L-Tyrosine <=> 3,4-Dihydroxy-L-phenylalanine. L-Tyrosine + Oxygen <=> 3,4-Dihydroxy-L-phenylalanine + H2O (R00731, EC 1.14.18.1). Catalysed by tyrosinase: 115547352, tyr (115561797).
2. 3,4-Dihydroxy-L-phenylalanine <=> Dopamine. 3,4-Dihydroxy-L-phenylalanine <=> Dopamine + CO2 (R02080, EC 4.1.1.28). Catalysed by aromatic-L-amino-acid/L-tryptophan decarboxylase: 115554234.
3. Dopamine <=> L-Noradrenaline. Dopamine + 2 Ascorbate + Oxygen <=> L-Noradrenaline + 2 Monodehydroascorbate + H2O (R02535, EC 1.14.17.1). Catalysed by dopamine beta-monooxygenase: dbh (115541834).
4. L-Noradrenaline <=> L-Adrenaline. S-Adenosyl-L-methionine + L-Noradrenaline <=> S-Adenosyl-L-homocysteine + L-Adrenaline (R02533, EC 2.1.1.28). Catalysed by phenylethanolamine N-methyltransferase: pnmt (115531042).

Histidine degradation, histidine => N-formiminoglutamate => glutamate (module M00045, complete in this genome):
1. L-Histidine <=> Urocanate. L-Histidine <=> Urocanate + Ammonia (R01168, EC 4.3.1.3). Catalysed by histidine ammonia-lyase: hal (115550534).
2. Urocanate <=> 4-Imidazolone-5-propanoate. 4-Imidazolone-5-propanoate <=> Urocanate + H2O (R02914, EC 4.2.1.49). Catalysed by urocanate hydratase: uroc1 (115557171).
3. 4-Imidazolone-5-propanoate <=> N-Formimino-L-glutamate. 4-Imidazolone-5-propanoate + H2O <=> N-Formimino-L-glutamate (R02288, EC 3.5.2.7). Catalysed by imidazolonepropionase: amdhd1 (115541461).
4. N-Formimino-L-glutamate <=> N-Formyl-L-glutamate. Reaction R02286. No gene is listed for this step.
5. N-Formyl-L-glutamate <=> L-Glutamate. Reaction R00525. No gene is listed for this step.
* Alternative to steps 4-5: N-Formimino-L-glutamate <=> L-Glutamate. 5-Formiminotetrahydrofolate + L-Glutamate <=> Tetrahydrofolate + N-Formimino-L-glutamate (R02287, EC 2.1.2.5). Catalysed by glutamate formiminotransferase / formiminotetrahydrofolate cyclodeaminase: ftcd (115542986).

Citrate cycle, first carbon oxidation, oxaloacetate => 2-oxoglutarate (module M00010, complete in this genome):
1. Oxaloacetate + Acetyl-CoA <=> Citrate. Citrate + CoA <=> Acetyl-CoA + H2O + Oxaloacetate (R00351, EC 2.3.3.1). Catalysed by citrate synthase: cs (115540903).
2. Citrate <=> Isocitrate. Reaction R01325 then R01900 or R01324. No gene is listed for this step.
3. Isocitrate <=> 2-Oxoglutarate. Isocitrate + NADP+ <=> Oxalosuccinate + NADPH + H+ (R01899, EC 1.1.1.42). Catalysed by isocitrate dehydrogenase: idh2 (115550656). Then: Oxalosuccinate <=> 2-Oxoglutarate + CO2 (R00268, EC 1.1.1.42). Catalysed by isocitrate dehydrogenase: idh2. Alternatively: Isocitrate + NADP+ <=> 2-Oxoglutarate + CO2 + NADPH + H+ (R00267, EC 1.1.1.42). Catalysed by isocitrate dehydrogenase: idh2.

Glycine cleavage system (module M00621, complete in this genome):
1. Glycine + Lipoylprotein <=> [Protein]-S8-aminomethyldihydrolipoyllysine + CO2 (R03425, EC 1.4.4.2). Catalysed by glycine cleavage system P protein (glycine dehydrogenase): gldc (115554015).
2. [Protein]-S8-aminomethyldihydrolipoyllysine + Tetrahydrofolate <=> Dihydrolipoylprotein + 5,10-Methylenetetrahydrofolate + Ammonia (R04125, EC 2.1.2.10). Catalysed by glycine cleavage system T protein (aminomethyltransferase): amt (115545316).
3. Dihydrolipoylprotein <=> Lipoylprotein. Dihydrolipoylprotein + NAD+ <=> Lipoylprotein + NADH + H+ (R03815, EC 1.8.1.4). Catalysed by dihydrolipoyl dehydrogenase: dld.
4. From the substrate of step 2: Glycine + Tetrahydrofolate <=> Ammonia + 5,10-Methylenetetrahydrofolate. Glycine + Tetrahydrofolate + NAD+ <=> 5,10-Methylenetetrahydrofolate + Ammonia + CO2 + NADH + H+ (R01221, EC 1.4.1.27). Catalysed by glycine cleavage system P protein (glycine dehydrogenase): gldc; dihydrolipoyl dehydrogenase: dld; glycine cleavage system T protein (aminomethyltransferase): amt.

Galactose degradation, Leloir pathway, galactose => alpha-D-glucose-1P (module M00632, complete in this genome):
1. D-Galactose <=> alpha-D-Galactose (R10619, EC 5.1.3.3). Catalysed by aldose 1-epimerase: galm (115559450).
2. alpha-D-Galactose <=> alpha-D-Galactose 1-phosphate. ATP + alpha-D-Galactose <=> ADP + alpha-D-Galactose 1-phosphate (R01092, EC 2.7.1.6). Catalysed by galactokinase: galk1 (115531390).
3. alpha-D-Galactose 1-phosphate + UDP-glucose <=> UDP-alpha-D-galactose + D-Glucose 1-phosphate. UDP-glucose + alpha-D-Galactose 1-phosphate <=> D-Glucose 1-phosphate + UDP-alpha-D-galactose (R00955, EC 2.7.7.12). Catalysed by UDPglucose--hexose-1-phosphate uridylyltransferase: galt (115532210).
4. UDP-alpha-D-galactose <=> UDP-glucose. UDP-glucose <=> UDP-alpha-D-galactose (R00291, EC 5.1.3.2). Catalysed by UDP-glucose 4-epimerase: gale (115543742).

Dermatan sulfate degradation (module M00076, complete in this genome):
1. Dermatan sulfate <=> (GalNAc)2 (GlcA)1 (LIdoA)1 (S)3. Reaction R07820. No gene is listed for this step.
2. (GalNAc)2 (GlcA)1 (LIdoA)1 (S)3 <=> (GalNAc)2 (GlcA)1 (LIdoA)1 (S)2. G13041 + H2O <=> G13042 + Sulfate (R07821, EC 3.1.6.13). Catalysed by iduronate 2-sulfatase: ids.
3. (GalNAc)2 (GlcA)1 (LIdoA)1 (S)2 <=> (GalNAc)2 (GlcA)1 (S)2. G13042 + H2O <=> G12336 + L-Iduronic acid (R07822, EC 3.2.1.76). Catalysed by L-iduronidase: idua.
4. (GalNAc)2 (GlcA)1 (S)2 <=> (GalNAc)2 (GlcA)1 (S)1. G12336 + H2O <=> G13043 + Sulfate (R07823, EC 3.1.6.12). Catalysed by arylsulfatase B: arsb (115541993).
5. (GalNAc)2 (GlcA)1 (S)1 <=> DWA-2. G13043 + H2O <=> DWA-2 + N-Acetylgalactosamine (R07824, EC 3.2.1.35). Catalysed by hyaluronoglucosaminidase: 115542644, 115550346, hyal1 (115557423).

Fatty acid biosynthesis, initiation (module M00082, complete in this genome):
1. Acetyl-CoA <=> Malonyl-CoA. ATP + Acetyl-CoA + HCO3- <=> ADP + Orthophosphate + Malonyl-CoA (R00742, EC 6.4.1.2). Catalysed by acetyl-CoA carboxylase / biotin carboxylase 2: acacb (115553600); acetyl-CoA carboxylase / biotin carboxylase 1: acaca (115547176).
2. Malonyl-CoA <=> Malonyl-[acyl-carrier protein]. Malonyl-CoA + Acyl-carrier protein <=> CoA + Malonyl-[acyl-carrier protein] (R01626, EC 2.3.1.39, 2.3.1.85). Catalysed by [acyl-carrier-protein] S-malonyltransferase: mcat (115532379); fatty acid synthase, animal type: fasn.
3. From the substrate of step 1: Acetyl-CoA <=> Acetyl-[acyl-carrier protein]. Acetyl-CoA + Acyl-carrier protein <=> CoA + Acetyl-[acyl-carrier protein] (R01624, EC 2.3.1.85). Catalysed by fatty acid synthase, animal type: fasn.
4. Acetyl-[acyl-carrier protein] + Malonyl-[acyl-carrier protein] <=> Acetoacetyl-[acp]. Reaction R04355 (fasn, oxsm), as in step 1 of module M00083.

UDP-GlcNAc biosynthesis, eukaryotes, Fru-6P => UDP-GlcNAc (module M00892, complete in this genome):
1. D-Fructose 6-phosphate <=> D-Glucosamine 6-phosphate. L-Glutamine + D-Fructose 6-phosphate <=> L-Glutamate + D-Glucosamine 6-phosphate (R00768, EC 2.6.1.16). Catalysed by glutamine---fructose-6-phosphate transaminase (isomerizing): gfpt1 (115545397).
2. D-Glucosamine 6-phosphate <=> N-Acetyl-D-glucosamine 6-phosphate. Acetyl-CoA + D-Glucosamine 6-phosphate <=> CoA + N-Acetyl-D-glucosamine 6-phosphate (R02058, EC 2.3.1.4). Catalysed by glucosamine-phosphate N-acetyltransferase: gnpnat1 (115558785).
3. N-Acetyl-D-glucosamine 6-phosphate <=> N-Acetyl-alpha-D-glucosamine 1-phosphate (R08193, EC 5.4.2.3). Catalysed by phosphoacetylglucosamine mutase: pgm3 (115534640).
4. N-Acetyl-alpha-D-glucosamine 1-phosphate <=> UDP-N-acetyl-alpha-D-glucosamine. UTP + N-Acetyl-alpha-D-glucosamine 1-phosphate <=> Diphosphate + UDP-N-acetyl-alpha-D-glucosamine (R00416, EC 2.7.7.23). Catalysed by UDP-N-acetylglucosamine/UDP-N-acetylgalactosamine diphosphorylase: uap1l1 (115542050), uap1 (115556127).

GPI-anchor remodeling (module M00983, complete in this genome):
1. C22970 <=> C22971. C22970 + H2O <=> C22971 + Hexadecanoic acid (R13398, EC 3.-.-.-). Catalysed by GPI inositol-deacylase: pgap1 (115529573).
2. C22971 <=> C22963. C22971 + H2O <=> C22963 + Ethanolamine phosphate (R13399, EC 3.1.-.-). Catalysed by ethanolamine phosphate phosphodiesterase: mppe1 (115549674).
